A KEGG organism pathway
Organism: Enterobacter sp. SES19 (Prokaryotes > Bacteria > Enterobacteria > Enterobacter)
Genes are placed on KEGG's reference pathway by orthology. The organism may not use every step.
Only part of this genome's gene assignments is listed here. (part 3 of 3)

[Further reactions]
* Phosphatidylcholine <=> (9Z,12Z,15Z)-Octadecatrienoic acid. Phosphatidylcholine + H2O <=> 2-Acyl-sn-glycero-3-phosphocholine + (9Z,12Z,15Z)-Octadecatrienoic acid (R07860, EC 3.1.1.32). Catalysed by phospholipase A1/A2: pldA.
* ADP <=> ATP. ATP + NDP <=> ADP + Nucleoside triphosphate (R00331, EC 2.7.4.6). Catalysed by nucleoside-diphosphate kinase: ndk (GXP72_17105).
* L-Glutamate 5-semialdehyde <=> L-Glutamyl 5-phosphate. L-Glutamate 5-semialdehyde + Orthophosphate + NADP+ <=> L-Glutamyl 5-phosphate + NADPH + H+ (R03313, EC 1.2.1.41). Catalysed by glutamate-5-semialdehyde dehydrogenase: proA (GXP72_04435).
* N-Acetyl-L-glutamate 5-semialdehyde <=> N-Acetyl-L-glutamate 5-phosphate. N-Acetyl-L-glutamate 5-semialdehyde + Orthophosphate + NADP+ <=> N-Acetyl-L-glutamate 5-phosphate + NADPH + H+ (R03443, EC 1.2.1.38). Catalysed by N-acetyl-gamma-glutamyl-phosphate reductase: argC (GXP72_22155).
* N-Methylputrescine <=> 1-Methylpyrrolinium. N-Methylputrescine + Oxygen + H+ <=> 1-Methylpyrrolinium + Hydrogen peroxide + Ammonia (R04027, EC 1.4.3.21). Catalysed by primary-amine oxidase: tynA.
* S-Adenosylmethioninamine + Putrescine <=> Spermidine. S-Adenosylmethioninamine + Putrescine <=> 5'-Methylthioadenosine + Spermidine (R01920, EC 2.5.1.16). Catalysed by spermidine synthase: speE (GXP72_03840).
* sn-Glycerol 3-phosphate <=> Glycerone phosphate. sn-Glycerol 3-phosphate + NAD+ <=> Glycerone phosphate + NADH + H+ (R00842, EC 1.1.1.94). Catalysed by glycerol-3-phosphate dehydrogenase (NAD(P)+): gpsA (GXP72_00755).
* sn-Glycerol 3-phosphate <=> Glycerone phosphate. sn-Glycerol 3-phosphate + NADP+ <=> Glycerone phosphate + NADPH + H+ (R00844, EC 1.1.1.94). Catalysed by glycerol-3-phosphate dehydrogenase (NAD(P)+): gpsA.
* sn-Glycerol 3-phosphate <=> Glycerone phosphate. sn-Glycerol 3-phosphate + FAD <=> Glycerone phosphate + FADH2 (R00848, EC 1.1.5.3). Catalysed by glycerol-3-phosphate dehydrogenase: glpA (GXP72_15840), glpD (GXP72_21280); glycerol-3-phosphate dehydrogenase subunit B: glpB (GXP72_15845).
* sn-Glycerol 3-phosphate <=> 1-Acyl-sn-glycerol 3-phosphate. sn-Glycerol 3-phosphate + Acyl-CoA <=> 1-Acyl-sn-glycerol 3-phosphate + CoA (R00851, EC 2.3.1.15). Catalysed by glycerol-3-phosphate O-acyltransferase: plsB (GXP72_01575).
* sn-Glycerol 3-phosphate <=> 1-Acyl-sn-glycerol 3-phosphate. Acyl phosphate + sn-Glycerol 3-phosphate <=> 1-Acyl-sn-glycerol 3-phosphate + Orthophosphate (R12241, EC 2.3.1.275). Catalysed by acyl phosphate:glycerol-3-phosphate acyltransferase: plsY (GXP72_19460).
* D-Ribulose 5-phosphate <=> D-Xylulose 5-phosphate (R01529, EC 5.1.3.1). Catalysed by ribulose-phosphate 3-epimerase: rpe (GXP72_21105).
* 2-Polyprenyl-6-methoxyphenol <=> 2-Polyprenyl-6-methoxy-1,4-benzoquinone. 2-Polyprenyl-6-methoxyphenol + Oxygen <=> 2-Polyprenyl-6-methoxy-1,4-benzoquinone + H2O (R08773, EC 1.14.13.-). Catalysed by 2-octaprenyl-6-methoxyphenol hydroxylase: ubiH.
* 2-Polyprenyl-6-methoxy-1,4-benzoquinone <=> 2-Polyprenyl-3-methyl-6-methoxy-1,4-benzoquinone. 2-Polyprenyl-6-methoxy-1,4-benzoquinone + S-Adenosyl-L-methionine <=> 2-Polyprenyl-3-methyl-6-methoxy-1,4-benzoquinone + S-Adenosyl-L-homocysteine (R08774). Catalysed by demethylmenaquinone methyltransferase / 2-methoxy-6-polyprenyl-1,4-benzoquinol methylase: ubiE.
* 2-Polyprenyl-3-methyl-6-methoxy-1,4-benzoquinone <=> 2-Polyprenyl-3-methyl-5-hydroxy-6-methoxy-1,4-benzoquinone. 2-Polyprenyl-3-methyl-6-methoxy-1,4-benzoquinone + Reduced acceptor + Oxygen <=> 2-Polyprenyl-3-methyl-5-hydroxy-6-methoxy-1,4-benzoquinone + Acceptor + H2O (R08775, EC 1.14.13.-). Catalysed by 3-demethoxyubiquinol 3-hydroxylase: ubiF.
* D-Fructose 6-phosphate <=> D-Fructose 1,6-bisphosphate. ATP + D-Fructose 6-phosphate <=> ADP + D-Fructose 1,6-bisphosphate (R00756, EC 2.7.1.11). Catalysed by 6-phosphofructokinase 1: pfkA (GXP72_22305); 6-phosphofructokinase 2: pfkB (GXP72_09300).
* D-Fructose 1,6-bisphosphate <=> Glycerone phosphate + D-Glyceraldehyde 3-phosphate (R01068, EC 4.1.2.13). Catalysed by fructose-bisphosphate aldolase, class I: fbaB (GXP72_15310).
* D-Glyceraldehyde 3-phosphate <=> Glycerone phosphate (R01015, EC 5.3.1.1). Catalysed by triosephosphate isomerase (TIM): tpiA (GXP72_22285).
* D-Glyceraldehyde 3-phosphate <=> 3-Phospho-D-glyceroyl phosphate. D-Glyceraldehyde 3-phosphate + Orthophosphate + NAD+ <=> 3-Phospho-D-glyceroyl phosphate + NADH + H+ (R01061, EC 1.2.1.12). Catalysed by glyceraldehyde 3-phosphate dehydrogenase (phosphorylating): gapA (GXP72_09075), gap (GXP72_10965), gap (GXP72_13820).
* D-Ribose 5-phosphate <=> 5-Phospho-alpha-D-ribose 1-diphosphate. ATP + D-Ribose 5-phosphate <=> AMP + 5-Phospho-alpha-D-ribose 1-diphosphate (R01049, EC 2.7.6.1). Catalysed by ribose-phosphate pyrophosphokinase: prs (GXP72_13360).
* D-Ribose 5-phosphate <=> D-Ribulose 5-phosphate (R01056, EC 5.3.1.6). Catalysed by ribose 5-phosphate isomerase A: rpiA (GXP72_18855).
* D-Glyceraldehyde 3-phosphate + Sedoheptulose 7-phosphate <=> D-Erythrose 4-phosphate + D-Fructose 6-phosphate. Sedoheptulose 7-phosphate + D-Glyceraldehyde 3-phosphate <=> D-Erythrose 4-phosphate + D-Fructose 6-phosphate (R08575, EC 2.2.1.2). Catalysed by transaldolase: tal (GXP72_03360), tal (GXP72_16705).
* D-Fructose 6-phosphate <=> D-Fructose 1,6-bisphosphate. D-Fructose 1,6-bisphosphate + H2O <=> D-Fructose 6-phosphate + Orthophosphate (R00762, EC 3.1.3.11). Catalysed by fructose-1,6-bisphosphatase II: glpX (GXP72_22265); fructose-1,6-bisphosphatase I: fbp (GXP72_02470).
* 2-Oxoadipate <=> Glutaryl-CoA. 2-Oxoadipate + CoA + NAD+ <=> Glutaryl-CoA + CO2 + NADH + H+ (R01933, EC 1.2.1.-). Catalysed by dihydrolipoyl dehydrogenase: lpdA; 2-oxoglutarate dehydrogenase E2 component (dihydrolipoamide succinyltransferase): odhB.
* Indole <=> L-Tryptophan. L-Serine + Indole <=> L-Tryptophan + H2O (R00674, EC 4.2.1.20). Catalysed by tryptophan synthase alpha chain: trpA.
* S-Adenosyl-L-methionine <=> S-Adenosylmethioninamine. S-Adenosyl-L-methionine + H+ <=> S-Adenosylmethioninamine + CO2 (R00178, EC 4.1.1.50). Catalysed by S-adenosylmethionine decarboxylase: speD (GXP72_03835).
* L-Arginine <=> L-Citrulline. L-Arginine + H2O <=> L-Citrulline + Ammonia (R00552, EC 3.5.3.6). Catalysed by arginine deiminase: arcA (GXP72_02630).
* L-Arginine <=> Agmatine. L-Arginine <=> Agmatine + CO2 (R00566, EC 4.1.1.19). Catalysed by arginine decarboxylase: speA (GXP72_18915).
* Agmatine <=> Putrescine. Agmatine + H2O <=> Putrescine + Urea (R01157, EC 3.5.3.11). Catalysed by agmatinase: speB (GXP72_18910).
* Prephenate <=> 3-(4-Hydroxyphenyl)pyruvate. Prephenate + NAD+ <=> 3-(4-Hydroxyphenyl)pyruvate + CO2 + NADH + H+ (R01728, EC 1.3.1.12). Catalysed by chorismate mutase / prephenate dehydrogenase: tyrA.
* Isocitrate <=> Oxalosuccinate. Isocitrate + NADP+ <=> Oxalosuccinate + NADPH + H+ (R01899, EC 1.1.1.42). Catalysed by isocitrate dehydrogenase: icd (GXP72_08965).
* Oxalosuccinate <=> 2-Oxoglutarate. Oxalosuccinate <=> 2-Oxoglutarate + CO2 (R00268, EC 1.1.1.42). Catalysed by isocitrate dehydrogenase: icd.
* (S)-Malate <=> Oxaloacetate. (S)-Malate + Quinone <=> Oxaloacetate + Hydroquinone (R00361, EC 1.1.5.4). Catalysed by malate dehydrogenase (quinone): mqo (GXP72_15750).
* (S)-Malate <=> Fumarate. (S)-Malate <=> Fumarate + H2O (R01082, EC 4.2.1.2). Catalysed by fumarate hydratase D: fumD (GXP72_09655); fumarate hydratase, class II: fumC (GXP72_09980).
* D-Glucose 1-phosphate <=> alpha-D-Glucose 6-phosphate (R00959, EC 5.4.2.2). Catalysed by phosphoglucomutase: pgm (GXP72_06315).
* alpha-D-Glucose 6-phosphate <=> beta-D-Glucose 6-phosphate (R02739, EC 5.3.1.9). Catalysed by glucose-6-phosphate isomerase: pgi (GXP72_01355).
* beta-D-Glucose 6-phosphate <=> D-Glucono-1,5-lactone 6-phosphate. beta-D-Glucose 6-phosphate + NADP+ <=> D-Glucono-1,5-lactone 6-phosphate + NADPH + H+ (R02736, EC 1.1.1.363, 1.1.1.49). Catalysed by glucose-6-phosphate 1-dehydrogenase: zwf (GXP72_14195).
* 6-Phospho-D-gluconate <=> D-Ribulose 5-phosphate. 6-Phospho-D-gluconate + NADP+ <=> D-Ribulose 5-phosphate + CO2 + NADPH + H+ (R01528, EC 1.1.1.44). Catalysed by 6-phosphogluconate dehydrogenase: gndA (GXP72_15050).
* 6-Phospho-D-gluconate <=> D-Ribulose 5-phosphate. 6-Phospho-D-gluconate + NAD+ <=> D-Ribulose 5-phosphate + CO2 + NADH + H+ (R10221, EC 1.1.1.343). Catalysed by 6-phosphogluconate dehydrogenase: gndA.
* beta-D-Glucose 6-phosphate <=> D-Glucono-1,5-lactone 6-phosphate. beta-D-Glucose 6-phosphate + NAD+ <=> D-Glucono-1,5-lactone 6-phosphate + NADH + H+ (R10907, EC 1.1.1.363). Catalysed by glucose-6-phosphate 1-dehydrogenase: zwf.
* alpha-D-Glucose 6-phosphate <=> beta-D-Fructose 6-phosphate (R02740, EC 5.3.1.9). Catalysed by glucose-6-phosphate isomerase: pgi.
* alpha-D-Glucose 6-phosphate <=> D-Fructose 6-phosphate (R13199, EC 5.3.1.9). Catalysed by glucose-6-phosphate isomerase: pgi.
* D-Glucose 1-phosphate <=> D-Glucose 6-phosphate (R08639, EC 5.4.2.2). Catalysed by phosphoglucomutase: pgm.
* D-Glucose 6-phosphate <=> D-Glucose. ATP + D-Glucose <=> ADP + D-Glucose 6-phosphate (R00299, EC 2.7.1.2). Catalysed by glucokinase: glk (GXP72_16405).
* D-Gluconic acid <=> 6-Phospho-D-gluconate. ATP + D-Gluconic acid <=> ADP + 6-Phospho-D-gluconate (R01737, EC 2.7.1.12). Catalysed by gluconokinase: gntK (GXP72_01565).
* D-Glucose 6-phosphate <=> D-Fructose 6-phosphate (R00771, EC 5.3.1.9). Catalysed by glucose-6-phosphate isomerase: pgi.
* 1D-myo-Inositol 3-phosphate <=> myo-Inositol. 1D-myo-Inositol 3-phosphate + H2O <=> myo-Inositol + Orthophosphate (R01187, EC 3.1.3.25). Catalysed by myo-inositol-1(or 4)-monophosphatase: suhB (GXP72_17195).
* myo-Inositol <=> 2,4,6/3,5-Pentahydroxycyclohexanone. myo-Inositol + NAD+ <=> 2,4,6/3,5-Pentahydroxycyclohexanone + NADH + H+ (R01183, EC 1.1.1.18). Catalysed by myo-inositol 2-dehydrogenase / D-chiro-inositol 1-dehydrogenase: iolG (GXP72_16975).
* Starch <=> D-Glucose 1-phosphate. Starch + Orthophosphate <=> Amylose + D-Glucose 1-phosphate (R02111, EC 2.4.1.1). Catalysed by 4-alpha-glucanotransferase: malQ (GXP72_21250).
* Starch <=> Maltose + Dextrin. Starch <=> Dextrin + Maltose (R02112, EC 3.2.1.1). Catalysed by alpha-amylase: GXP72_00930, amyA (GXP72_14615).
* Maltodextrin <=> Maltose. Maltodextrin + H2O <=> Maltose (R11262, EC 3.2.1.1). Catalysed by alpha-amylase: GXP72_00930, amyA.
* L-Homoserine <=> O-Succinyl-L-homoserine. Succinyl-CoA + L-Homoserine <=> CoA + O-Succinyl-L-homoserine (R01777, EC 2.3.1.46). Catalysed by homoserine O-succinyltransferase/O-acetyltransferase: metA (GXP72_01290).
* O-Succinyl-L-homoserine <=> Succinate + L-Cystathionine. O-Succinyl-L-homoserine + L-Cysteine <=> L-Cystathionine + Succinate (R03260, EC 2.5.1.48). Catalysed by cystathionine gamma-synthase: metB (GXP72_22200).
* Succinate <=> Succinyl-CoA. ATP + Succinate + CoA <=> ADP + Orthophosphate + Succinyl-CoA (R00405, EC 6.2.1.5). Catalysed by succinyl-CoA synthetase alpha subunit: sucD (GXP72_06440); succinyl-CoA synthetase beta subunit: sucC (GXP72_06435).
* Succinate <=> Fumarate. Quinone + Succinate <=> Hydroquinone + Fumarate (R02164, EC 1.3.5.1). Catalysed by succinate dehydrogenase flavoprotein subunit: sdhA (GXP72_06415); succinate dehydrogenase iron-sulfur subunit: sdhB (GXP72_06420); succinate dehydrogenase cytochrome b subunit: sdhC (GXP72_06405); succinate dehydrogenase membrane anchor subunit: sdhD (GXP72_06410); succinate dehydrogenase flavoprotein subunit: frdA (GXP72_02055); succinate dehydrogenase iron-sulfur subunit: GXP72_02050; succinate dehydrogenase subunit C: frdC (GXP72_02045); succinate dehydrogenase subunit D: frdD (GXP72_02040).
* L-Threonine <=> Glycine. L-Threonine <=> Glycine + Acetaldehyde (R00751, EC 4.1.2.48). Catalysed by threonine aldolase: ltaE (GXP72_07385).
* L-Threonine <=> 2-Oxobutanoate. L-Threonine <=> 2-Oxobutanoate + Ammonia (R00996, EC 4.3.1.19). Catalysed by threonine dehydratase: tdcB, ilvA.
* Fe-coproporphyrin III <=> Coproporphyrin III. Fe-coproporphyrin III + 2 H+ <=> Coproporphyrin III + Fe2+ (R11329, EC 4.99.1.9). Catalysed by protoporphyrin/coproporphyrin ferrochelatase: hemH.
* Cadaverine <=> 5-Aminopentanal. Cadaverine + H2O + Oxygen <=> 5-Aminopentanal + Ammonia + Hydrogen peroxide (R06740, EC 1.4.3.21). Catalysed by primary-amine oxidase: tynA.
* AMP <=> ADP. ATP + AMP <=> 2 ADP (R00127, EC 2.7.4.3). Catalysed by adenylate kinase: adk (GXP72_05250).
* IMP <=> 1-(5'-Phosphoribosyl)-5-formamido-4-imidazolecarboxamide. IMP + H2O <=> 1-(5'-Phosphoribosyl)-5-formamido-4-imidazolecarboxamide (R01127, EC 3.5.4.10). Catalysed by phosphoribosylaminoimidazolecarboxamide formyltransferase / IMP cyclohydrolase: purH (GXP72_01270).
* IMP <=> Xanthosine 5'-phosphate. IMP + NAD+ + H2O <=> Xanthosine 5'-phosphate + NADH + H+ (R01130, EC 1.1.1.205). Catalysed by IMP dehydrogenase: guaB (GXP72_17035).
* Xanthosine 5'-phosphate <=> Xanthine. Xanthosine 5'-phosphate + Diphosphate <=> Xanthine + 5-Phospho-alpha-D-ribose 1-diphosphate (R02142, EC 2.4.2.22, 2.4.2.8). Catalysed by hypoxanthine phosphoribosyltransferase: hpt (GXP72_03860); xanthine phosphoribosyltransferase: gpt (GXP72_04410).
* Xanthosine 5'-phosphate <=> Xanthosine. Xanthosine 5'-phosphate + H2O <=> Xanthosine + Orthophosphate (R02719, EC 3.1.3.5). Catalysed by 5'-nucleotidase: nagD (GXP72_06250); 5'/3'-nucleotidase: surE (GXP72_18235).
* Xanthosine <=> Xanthine. Xanthosine + Orthophosphate <=> Xanthine + alpha-D-Ribose 1-phosphate (R02297, EC 2.4.2.1). Catalysed by purine-nucleoside phosphorylase: xapA (GXP72_16490); purine-nucleoside phosphorylase: deoD (GXP72_03220); purine/pyrimidine-nucleoside phosphorylase: ppnP (GXP72_04765).
* L-Asparagine <=> L-Aspartate. ATP + L-Aspartate + Ammonia <=> AMP + Diphosphate + L-Asparagine (R00483, EC 6.3.1.1). Catalysed by aspartate--ammonia ligase: asnA (GXP72_00060).
* L-Asparagine <=> L-Aspartate. L-Asparagine + H2O <=> L-Aspartate + Ammonia (R00485, EC 3.5.1.1). Catalysed by L-asparaginase / beta-aspartyl-peptidase: iaaA (GXP72_06975).
* Sulfate <=> Adenylyl sulfate. ATP + Sulfate <=> Diphosphate + Adenylyl sulfate (R00529, EC 2.7.7.4). Catalysed by sulfate adenylyltransferase subunit 1: cysN (GXP72_18270); sulfate adenylyltransferase subunit 2: cysD (GXP72_18275).
* L-Asparagine <=> L-Aspartate. ATP + L-Aspartate + L-Glutamine + H2O <=> AMP + Diphosphate + L-Asparagine + L-Glutamate (R00578, EC 6.3.5.4). Catalysed by asparagine synthase (glutamine-hydrolysing): asnB (GXP72_06245).
* N-Acetylornithine <=> L-Ornithine. N-Acetylornithine + H2O <=> Acetate + L-Ornithine (R00669, EC 3.5.1.16). Catalysed by acetylornithine deacetylase: argE (GXP72_22160).
* Ethanol <=> Acetaldehyde. Ethanol + NAD+ <=> Acetaldehyde + NADH + H+ (R00754, EC 1.1.1.1). Catalysed by alcohol dehydrogenase: eutG (GXP72_16650); acetaldehyde dehydrogenase / alcohol dehydrogenase: adhE (GXP72_13195); alcohol dehydrogenase, propanol-preferring: adhP (GXP72_11865).
* 5-Phosphoribosylamine <=> 5-Phospho-alpha-D-ribose 1-diphosphate. 5-Phosphoribosylamine + Diphosphate + L-Glutamate <=> L-Glutamine + 5-Phospho-alpha-D-ribose 1-diphosphate + H2O (R01072, EC 2.4.2.14). Catalysed by amidophosphoribosyltransferase: purF (GXP72_16120).
* L-Leucine <=> 4-Methyl-2-oxopentanoate. L-Leucine + 2-Oxoglutarate <=> 4-Methyl-2-oxopentanoate + L-Glutamate (R01090, EC 2.6.1.42). Catalysed by branched-chain amino acid aminotransferase: ilvE.
* alpha-D-Glucose <=> beta-D-Glucose (R01602, EC 5.1.3.3). Catalysed by aldose 1-epimerase: galM (GXP72_06545).
* beta-D-Glucose <=> beta-D-Glucose 6-phosphate. ATP + beta-D-Glucose <=> ADP + beta-D-Glucose 6-phosphate (R01600, EC 2.7.1.2). Catalysed by glucokinase: glk.
* alpha-D-Glucose <=> alpha-D-Glucose 6-phosphate. ATP + alpha-D-Glucose <=> ADP + alpha-D-Glucose 6-phosphate (R01786, EC 2.7.1.2). Catalysed by glucokinase: glk.
* (S)-3-Hydroxybutanoyl-CoA <=> Acetoacetyl-CoA. (S)-3-Hydroxybutanoyl-CoA + NAD+ <=> Acetoacetyl-CoA + NADH + H+ (R01975, EC 1.1.1.35). Catalysed by 3-hydroxyacyl-CoA dehydrogenase / enoyl-CoA hydratase / 3-hydroxybutyryl-CoA epimerase: fadJ (GXP72_16225); 3-hydroxyacyl-CoA dehydrogenase / enoyl-CoA hydratase / 3-hydroxybutyryl-CoA epimerase / enoyl-CoA isomerase: fadB (GXP72_21735).
* N-Acetylornithine <=> N-Acetyl-L-glutamate 5-semialdehyde. N-Acetylornithine + 2-Oxoglutarate <=> N-Acetyl-L-glutamate 5-semialdehyde + L-Glutamate (R02283, EC 2.6.1.11). Catalysed by acetylornithine/N-succinyldiaminopimelate aminotransferase: GXP72_21045.
* Prunasin <=> Mandelonitrile. Prunasin + H2O <=> Mandelonitrile + D-Glucose (R02558, EC 3.2.1.21). Catalysed by beta-glucosidase: bglX.
* (R,R)-Butane-2,3-diol <=> (R)-Acetoin. (R,R)-Butane-2,3-diol + NAD+ <=> (R)-Acetoin + NADH + H+ (R02946, EC 1.1.1.4). Catalysed by meso-butanediol dehydrogenase / (S,S)-butanediol dehydrogenase / diacetyl reductase: GXP72_05755.
* Prunasin <=> Amygdalin. Prunasin + D-Glucose <=> Amygdalin + H2O (R02985, EC 3.2.1.21). Catalysed by beta-glucosidase: bglX.
* (S)-3-Hydroxybutanoyl-CoA <=> Crotonoyl-CoA. (S)-3-Hydroxybutanoyl-CoA <=> Crotonoyl-CoA + H2O (R03026, EC 4.2.1.17). Catalysed by 3-hydroxyacyl-CoA dehydrogenase / enoyl-CoA hydratase / 3-hydroxybutyryl-CoA epimerase: fadJ; 3-hydroxyacyl-CoA dehydrogenase / enoyl-CoA hydratase / 3-hydroxybutyryl-CoA epimerase / enoyl-CoA isomerase: fadB.
* (S,S)-Butane-2,3-diol <=> (S)-Acetoin. (S,S)-Butane-2,3-diol + NAD+ <=> (S)-Acetoin + NADH + H+ (R03707, EC 1.1.1.76). Catalysed by meso-butanediol dehydrogenase / (S,S)-butanediol dehydrogenase / diacetyl reductase: GXP72_05755.
* 5-Phosphoribosylamine <=> 5'-Phosphoribosylglycinamide. ATP + 5-Phosphoribosylamine + Glycine <=> ADP + Orthophosphate + 5'-Phosphoribosylglycinamide (R04144, EC 6.3.4.13). Catalysed by phosphoribosylamine---glycine ligase: purD (GXP72_01265).
* 5'-Phosphoribosylglycinamide <=> 5'-Phosphoribosyl-N-formylglycinamide. 10-Formyltetrahydrofolate + 5'-Phosphoribosylglycinamide <=> Tetrahydrofolate + 5'-Phosphoribosyl-N-formylglycinamide (R04325, EC 2.1.2.2). Catalysed by phosphoribosylglycinamide formyltransferase 1: purN (GXP72_16895).
* 5'-Phosphoribosyl-N-formylglycinamide <=> 2-(Formamido)-N1-(5'-phosphoribosyl)acetamidine. ATP + 5'-Phosphoribosyl-N-formylglycinamide + L-Glutamine + H2O <=> ADP + Orthophosphate + 2-(Formamido)-N1-(5'-phosphoribosyl)acetamidine + L-Glutamate (R04463, EC 6.3.5.3). Catalysed by phosphoribosylformylglycinamidine synthase: purL (GXP72_17255).
* 2-(Formamido)-N1-(5'-phosphoribosyl)acetamidine <=> Aminoimidazole ribotide. ATP + 2-(Formamido)-N1-(5'-phosphoribosyl)acetamidine <=> ADP + Orthophosphate + Aminoimidazole ribotide (R04208, EC 6.3.3.1). Catalysed by phosphoribosylformylglycinamidine cyclo-ligase: purM (GXP72_16890).
* Aminoimidazole ribotide <=> 5-Carboxyamino-1-(5-phospho-D-ribosyl)imidazole. ATP + Aminoimidazole ribotide + HCO3- <=> ADP + Orthophosphate + 5-Carboxyamino-1-(5-phospho-D-ribosyl)imidazole (R07404, EC 6.3.4.18). Catalysed by 5-(carboxyamino)imidazole ribonucleotide synthase: purK (GXP72_05360).
* 5-Carboxyamino-1-(5-phospho-D-ribosyl)imidazole <=> 1-(5-Phospho-D-ribosyl)-5-amino-4-imidazolecarboxylate (R07405, EC 5.4.99.18). Catalysed by 5-(carboxyamino)imidazole ribonucleotide mutase: purE (GXP72_05365).
* 1-(5-Phospho-D-ribosyl)-5-amino-4-imidazolecarboxylate <=> 1-(5'-Phosphoribosyl)-5-amino-4-(N-succinocarboxamide)-imidazole. ATP + 1-(5-Phospho-D-ribosyl)-5-amino-4-imidazolecarboxylate + L-Aspartate <=> ADP + Orthophosphate + 1-(5'-Phosphoribosyl)-5-amino-4-(N-succinocarboxamide)-imidazole (R04591, EC 6.3.2.6). Catalysed by phosphoribosylaminoimidazole-succinocarboxamide synthase: purC (GXP72_16810).
* 1-(5'-Phosphoribosyl)-5-amino-4-(N-succinocarboxamide)-imidazole <=> 1-(5'-Phosphoribosyl)-5-amino-4-imidazolecarboxamide. 1-(5'-Phosphoribosyl)-5-amino-4-(N-succinocarboxamide)-imidazole <=> Fumarate + 1-(5'-Phosphoribosyl)-5-amino-4-imidazolecarboxamide (R04559, EC 4.3.2.2). Catalysed by adenylosuccinate lyase: purB (GXP72_08940).
* 1-(5'-Phosphoribosyl)-5-amino-4-imidazolecarboxamide <=> 1-(5'-Phosphoribosyl)-5-formamido-4-imidazolecarboxamide. 10-Formyltetrahydrofolate + 1-(5'-Phosphoribosyl)-5-amino-4-imidazolecarboxamide <=> Tetrahydrofolate + 1-(5'-Phosphoribosyl)-5-formamido-4-imidazolecarboxamide (R04560, EC 2.1.2.3). Catalysed by phosphoribosylaminoimidazolecarboxamide formyltransferase / IMP cyclohydrolase: purH.
* (2S,3S)-3-Hydroxy-2-methylbutanoyl-CoA <=> 2-Methylacetoacetyl-CoA. (2S,3S)-3-Hydroxy-2-methylbutanoyl-CoA + NAD+ <=> 2-Methylacetoacetyl-CoA + NADH + H+ (R04203, EC 1.1.1.35). Catalysed by 3-hydroxyacyl-CoA dehydrogenase / enoyl-CoA hydratase / 3-hydroxybutyryl-CoA epimerase: fadJ; 3-hydroxyacyl-CoA dehydrogenase / enoyl-CoA hydratase / 3-hydroxybutyryl-CoA epimerase / enoyl-CoA isomerase: fadB.
* (2S,3S)-3-Hydroxy-2-methylbutanoyl-CoA <=> 2-Methylbut-2-enoyl-CoA. (2S,3S)-3-Hydroxy-2-methylbutanoyl-CoA <=> 2-Methylbut-2-enoyl-CoA + H2O (R04204, EC 4.2.1.17). Catalysed by 3-hydroxyacyl-CoA dehydrogenase / enoyl-CoA hydratase / 3-hydroxybutyryl-CoA epimerase: fadJ; 3-hydroxyacyl-CoA dehydrogenase / enoyl-CoA hydratase / 3-hydroxybutyryl-CoA epimerase / enoyl-CoA isomerase: fadB.
* 2-Octaprenyl-6-methoxy-1,4-benzoquinone <=> 2-Octaprenyl-3-methyl-6-methoxy-1,4-benzoquinone. 2-Octaprenyl-6-methoxy-1,4-benzoquinone + S-Adenosyl-L-methionine <=> 2-Octaprenyl-3-methyl-6-methoxy-1,4-benzoquinone + S-Adenosyl-L-homocysteine (R04990). Catalysed by demethylmenaquinone methyltransferase / 2-methoxy-6-polyprenyl-1,4-benzoquinol methylase: ubiE.
* 2-Octaprenyl-3-methyl-5-hydroxy-6-methoxy-1,4-benzoquinone <=> Ubiquinone-8. 2-Octaprenyl-3-methyl-5-hydroxy-6-methoxy-1,4-benzoquinone + S-Adenosyl-L-methionine <=> Ubiquinone-8 + S-Adenosyl-L-homocysteine (R05614, EC 2.1.1.64). Catalysed by 2-polyprenyl-6-hydroxyphenyl methylase / 3-demethylubiquinone-9 3-methyltransferase: ubiG.
* meso-2,3-Butanediol <=> (R)-Acetoin. meso-2,3-Butanediol + NAD+ <=> (R)-Acetoin + NADH + H+ (R10505, EC 1.1.1.-). Catalysed by meso-butanediol dehydrogenase / (S,S)-butanediol dehydrogenase / diacetyl reductase: GXP72_05755.
* UDP-glucose <=> D-Glucose 1-phosphate. UTP + D-Glucose 1-phosphate <=> Diphosphate + UDP-glucose (R00289, EC 2.7.7.9). Catalysed by UTP--glucose-1-phosphate uridylyltransferase: galU (GXP72_13210), galF (GXP72_15110).
* alpha,alpha'-Trehalose 6-phosphate <=> alpha,alpha-Trehalose. alpha,alpha'-Trehalose 6-phosphate + H2O <=> alpha,alpha-Trehalose + Orthophosphate (R02778, EC 3.1.3.12). Catalysed by trehalose 6-phosphate phosphatase: otsB (GXP72_14420).
* Enzyme N6-(dihydrolipoyl)lysine + NAD+ <=> Enzyme N6-(lipoyl)lysine + NADH + H+ (R07618, EC 1.8.1.4). Catalysed by dihydrolipoyl dehydrogenase: lpdA.

[Other genes on the map]
* glpE (GXP72_21275): thiosulfate sulfurtransferase [K02439; EC 2.8.1.1]
* plsX (GXP72_08710): phosphate acyltransferase [K03621; EC 2.3.1.274]

The pathway described above: Biosynthesis of secondary metabolites - Enterobacter sp. SES19
KEGG pathway ente01110

[Modules complete in this genome]
* Valine/isoleucine biosynthesis, pyruvate => valine / 2-oxobutanoate => isoleucine (M00019)
* Cysteine biosynthesis, serine => cysteine (M00021)
* Shikimate pathway, phosphoenolpyruvate + erythrose-4P => chorismate (M00022)
* Tryptophan biosynthesis, chorismate => tryptophan (M00023)
* Phenylalanine biosynthesis, chorismate => phenylpyruvate => phenylalanine (M00024)
* Riboflavin biosynthesis, plants and bacteria, GTP => riboflavin/FMN/FAD (M00125)
* C10-C20 isoprenoid biosynthesis, bacteria (M00364)
* Histidine biosynthesis, PRPP => histidine (M00026)
* Glyoxylate cycle (M00012)
* Menaquinone biosynthesis, chorismate (+ polyprenyl-PP) => menaquinol (M00116)
* Ubiquinone biosynthesis, prokaryotes, chorismate (+ polyprenyl-PP) => ubiquinol (M00117)
* Pantothenate biosynthesis, valine/L-aspartate => pantothenate (M00119)
* Threonine biosynthesis, aspartate => homoserine => threonine (M00018)
* Heme biosynthesis, plants and bacteria, glutamate => heme (M00121)
* C5 isoprenoid biosynthesis, non-mevalonate pathway (M00096)
* Trehalose biosynthesis, D-glucose-1P => trehalose (M00565)
* Leucine biosynthesis, 2-oxoisovalerate => 2-oxoisocaproate (M00432)
* Siroheme biosynthesis, glutamyl-tRNA => siroheme (M00846)
